P1_G9 (Mvgnu/glyclact): Alternate Carbon source
Organism: an organism or community that the file does not name
3 reactions and 3 genes.
The model file names no subsystems; reactions are grouped by the subsystem or pathway that their identifiers have in BiGG, VMH, KEGG or MetaCyc, so a group may be only a fragment of its pathway.

1. D Galactosamine transport via PEPPyr  periplasm (GALAMPTSpp)
   D Galactosamine C6H13NO5 [periplasm] + Phosphoenolpyruvate [cytosol] → D Galactosamine 6 phosphate C6H14NO8P [cytosol] + Pyruvate [cytosol]
   Genes: IAELPNJJ_03388

2. N Acetyl D Galactosamine 6 phosphate isomerase (GALAM6PISO), EC 5.3.1.-
   D Galactosamine 6 phosphate C6H14NO8P + H2O → Ammonium + D-Tagatose 6-phosphate  (cytosol)
   Genes: IAELPNJJ_03212

3. Raffinose hydrolase (RAFHpp), EC 3.2.1.26
   H2O + Raffinose → D-Fructose + Melibiose  (periplasm)
   Genes: IAELPNJJ_01240

Genes: IAELPNJJ_03212, IAELPNJJ_03388, IAELPNJJ_01240